One subsystem of lane122s000532_bin.1.p (franciscozorrilla/soil_auxo), a genome-scale metabolic model of an organism or community that the file does not name: 11 reactions and 10 genes.
The model file names no subsystems; reactions are grouped by the subsystem or pathway that their identifiers have in BiGG, VMH, KEGG or MetaCyc, so a group may be only a fragment of its pathway.

- Acetate + ATP <-> Acetyl phosphate + ADP in the cytosol. Acetate kinase (EC 2.7.2.1, 2.7.2.15), encoded by NODE_1_length_1542392_cov_147_430823_273.
- Acetyl-CoA + Phosphate <-> Acetyl phosphate + Coenzyme A in the cytosol. Phosphotransacetylase (EC 2.3.1.8), encoded by NODE_4_length_390096_cov_162_511842_176.
- Acetate + ATP + Coenzyme A -> Acetyl-CoA + AMP + Diphosphate in the cytosol. Acetyl-CoA synthetase (EC 6.2.1.1), encoded by NODE_1_length_1542392_cov_147_430823_247 or NODE_3_length_604838_cov_116_876490_89.
- Acetaldehyde + Coenzyme A + Nicotinamide adenine dinucleotide <-> Acetyl-CoA + H+ + Nicotinamide adenine dinucleotide - reduced in the cytosol. Acetaldehyde dehydrogenase (acetylating) (EC 1.2.1.10), encoded by NODE_1_length_1542392_cov_147_430823_1185.
- Acetol cytosol + H+ + Nicotinamide adenine dinucleotide phosphate - reduced -> (S)-Propane-1,2-diol + Nicotinamide adenine dinucleotide phosphate in the cytosol. Aldose reductase (acetol), no gene assigned.
- D-Lactate + Nicotinamide adenine dinucleotide <-> H+ + Nicotinamide adenine dinucleotide - reduced + Pyruvate in the cytosol. D-lactate dehydrogenase (EC 1.1.1.28), no gene assigned.
- Coenzyme A + Pyruvate -> Acetyl-CoA + Formate in the cytosol. Pyruvate formate lyase (EC 2.3.1.54), encoded by NODE_10_length_79494_cov_158_180390_51.
- H+ + Pyruvate -> Acetaldehyde + CO2 in the cytosol. Pyruvate decarboxylase (EC 4.1.1.1), encoded by NODE_3_length_604838_cov_116_876490_171.
- Acetaldehyde + H+ + Nicotinamide adenine dinucleotide - reduced <-> Ethanol + Nicotinamide adenine dinucleotide in the cytosol. Alcohol dehydrogenase  reverse rxn  acetaldehyde   ethanol (EC 1.1.1.1, 1.1.1.71), encoded by NODE_5_length_267825_cov_149_979145_217.
- Ethanol + Nicotinamide adenine dinucleotide <-> Acetaldehyde + H+ + Nicotinamide adenine dinucleotide - reduced in the cytosol. Alcohol dehydrogenase (ethanol) (EC 1.1.1.1, 1.1.1.71), encoded by NODE_2_length_1413223_cov_135_813849_1280.
- ATP [cytosol] + H2O [cytosol] + Sodium [cytosol] -> ADP [cytosol] + H+ [cytosol] + Sodium [extracellular space] + Phosphate [cytosol]. Sodium transport out via ABC system (EC 3.6.3.15, 3.6.3.7), encoded by NODE_10_length_79494_cov_158_180390_72.

Subsystem: Pyruvate metabolism